A KEGG organism pathway
Organism: Neisseria meningitidis 8013 (serogroup C) (Prokaryotes > Bacteria > Betaproteobacteria > Neisseria)
The steps and any description are KEGG's general ones. This genome's genes are matched to them by orthology.

Reactions
* L-Methionine => S-Adenosyl-L-methionine. Orthophosphate + Diphosphate + S-Adenosyl-L-methionine <=> ATP + L-Methionine + H2O (R00177, EC 2.5.1.6). Catalysed by S-adenosylmethionine synthetase: metK (NMV_1960).
* 3-Dehydroshikimate => 3,5-Dehydroshikimate. 3-Dehydroshikimate + NADP+ <=> 3,5-Dehydroshikimate + NADPH + H+ (R12885, EC 1.1.1.25). Catalysed by shikimate dehydrogenase: aroE (NMV_0398).

This pathway is Biosynthesis of various plant secondary metabolites - Neisseria meningitidis 8013 (serogroup C).
KEGG pathway nmt00999
Class: Metabolism > Biosynthesis of other secondary metabolites
